One subsystem of Lactobacillus reuteri strain 111v (Tjmoutinho/Lactobacillus), a genome-scale metabolic model of Limosilactobacillus reuteri: 4 reactions and 3 genes.
The model file names no subsystems; reactions are grouped by the subsystem or pathway that their identifiers have in BiGG, VMH, KEGG or MetaCyc, so a group may be only a fragment of its pathway.

1. rxn04779, EC 3.5.4.-
   H2O + H+ + Cyromazine ⇌ NH3 + N-Cyclopropylammeline  (cytosol)
   Genes: 1598_._329_._peg_._676

2. rxn04780, EC 3.5.4.-
   H2O + H+ + N-Cyclopropylammeline ⇌ NH3 + N-Cyclopropylammelide  (cytosol)
   Genes: 1598_._329_._peg_._676

3. rxn04781, EC 3.5.4.-
   H2O + H+ + N-Cyclopropylammelide ⇌ Cyanuric acid + Cyclopropylamine  (cytosol)
   Genes: 1598_._329_._peg_._676

4. biuret amidohydrolase, EC 3.5.1.84
   H2O + Biuret ⇌ NH3 + Allophanate  (cytosol)
   Genes: 1598_._329_._peg_._1330 or 1598_._329_._peg_._662

Subsystem: Atrazine degradation